# Nitrogen metabolism - Pseudomonas putida H8234
KEGG pathway pput00910
Organism: Pseudomonas putida H8234 (Prokaryotes > Bacteria > other Gammaproteobacteria > Pseudomonas)
Derived from the reference map by orthology, which does not show that the pathway is active here.
Class: Metabolism > Energy metabolism

[Reactions]
- Nitrite => Ammonia. Ammonia + 3 NAD+ + 2 H2O <=> Nitrite + 3 NADH + 3 H+ (R00787, EC 1.7.1.15). Catalysed by nitrite reductase (NADH) large subunit: L483_06080; nitrite reductase (NADH) small subunit: L483_06085.
- Carbamoyl phosphate => Carbamate. ATP + Carbamate <=> ADP + Carbamoyl phosphate (R01395, EC 2.7.2.2). Catalysed by carbamate kinase: L483_04845.
- Ammonia => L-Glutamine. ATP + L-Glutamate + Ammonia <=> ADP + Orthophosphate + L-Glutamine (R00253, EC 6.3.1.2). Catalysed by glutamine synthetase: L483_08645, L483_16945, L483_17725, L483_19190, L483_24340, L483_24825, glnA (L483_30385), L483_31085, L483_31090, L483_31635.
- L-Glutamate <=> Ammonia. L-Glutamate + NAD+ + H2O <=> 2-Oxoglutarate + Ammonia + NADH + H+ (R00243, EC 1.4.1.2). Catalysed by glutamate dehydrogenase: L483_07645.
- L-Glutamate <=> Ammonia. L-Glutamate + NADP+ + H2O <=> 2-Oxoglutarate + Ammonia + NADPH + H+ (R00248, EC 1.4.1.13, 1.4.1.4). Catalysed by glutamate dehydrogenase (NADP+): L483_03430; glutamate synthase (NADPH) large chain: gltB (L483_30525); glutamate synthase (NADPH) small chain: L483_30520.
- L-Glutamine => L-Glutamate. 2 L-Glutamate + NADP+ <=> L-Glutamine + 2-Oxoglutarate + NADPH + H+ (R00114, EC 1.4.1.13). Catalysed by glutamate synthase (NADPH) large chain: gltB; glutamate synthase (NADPH) small chain: L483_30520.
- CO2 => HCO3-. HCO3- + H+ <=> CO2 + H2O (R10092, EC 4.2.1.1). Catalysed by carbonic anhydrase: L483_00135; carbonic anhydrase: L483_13780.
- 2-Nitropropane => Nitrite. Ethylnitronate + Oxygen + Reduced FMN <=> Acetaldehyde + Nitrite + FMN + H2O (R00025, EC 1.13.12.16). Catalysed by nitronate monooxygenase: L483_02185, L483_21455.

[Other genes on the map]
- L483_07705: MFS transporter [K02575]
